Path2Models BMID000000140739: Glycerophospholipid metabolism
Organism: Koribacter versatilis (strain Ellin345)
22 reactions and 34 genes.
The model assigns no subsystems; reactions are grouped by the KEGG pathway of their KEGG reaction, so a group may be only a fragment of its pathway. Arrows are two-way because the pipeline did not curate directions.

1. CDP-diacylglycerol:L-serine 3-phosphatidyltransferase, EC 2.7.8.8
   H(+) + CMP + 3-sn-phosphatidyl-L-serine <-> a CDP-diacylglycerol + L-serine  (intracellular)
   Genes: Acid345_2359 or MetaCyc_GHL8_2380_MONOMER

2. CTP:phosphatidate cytidyltransferase, EC 2.7.7.41
   H(+) + diphosphate(3-) + a CDP-diacylglycerol <-> H(+) + a 1,2-diacylglycerol-3-phosphate + CTP(3-)  (intracellular)
   Genes: Acid345_1418 or MetaCyc_GHL8_1430_MONOMER

3. acyl-CoA:1-acyl-sn-glycerol-3-phosphate 2-O-acyltransferase, EC 2.3.1.51
   a 1,2-diacylglycerol-3-phosphate + CoA <-> 1-acyl-sn-glycerol 3-phosphate + acyl-CoA  (intracellular)
   Genes: Acid345_0120 or Acid345_2618 or MetaCyc_GHL8_120_MONOMER or MetaCyc_GHL8_2640_MONOMER

4. acyl-CoA:sn-glycerol-3-phosphate 1-O-acyltransferase, EC 2.3.1.15
   CoA + 1-acyl-sn-glycerol 3-phosphate <-> acyl-CoA + sn-glycerol 3-phosphate(2-)  (intracellular)
   Genes: Acid345_2138 or Acid345_4145 or MetaCyc_GHL8_4182_MONOMER

5. Phosphatidylglycerol cholinephosphohydrolase, EC 3.1.4.3
   H2O + sn-glycerol 3-phosphate(2-) <-> H(+) + 1,2-diacyl-sn-glycerol + sn-glycerol 3-phosphate(2-)  (intracellular)
   Genes: Acid345_0731 or Acid345_2127 or Acid345_3848 or Acid345_4181

6. Phosphatidylcholine cholinephosphohydrolase, EC 3.1.4.3
   H(+) + choline phosphate + 1,2-diacyl-sn-glycerol <-> a 1,2-diacyl-sn-glycero-3-phosphocholine + H2O  (intracellular)
   Genes: Acid345_0731 or Acid345_2127 or Acid345_3848 or Acid345_4181 or MetaCyc_GHL8_738_MONOMER or MetaCyc_GHL8_4218_MONOMER

7. Phosphatidylcholine 1-acylhydrolase, EC 3.1.1.32
   H(+) + 2-acylglycerophosphocholine + fatty acid anion <-> H(+) + a 1,2-diacyl-sn-glycero-3-phosphocholine + H2O  (intracellular)

8. Phosphatidylcholine 2-acylhydrolase, EC 3.1.1.4
   H(+) + fatty acid anion + 1-acylglycerophosphocholine <-> H(+) + a 1,2-diacyl-sn-glycero-3-phosphocholine + H2O  (intracellular)

9. Phosphatidylcholine phosphatidohydrolase, EC 3.1.4.4
   H(+) + a 1,2-diacylglycerol-3-phosphate + choline <-> a 1,2-diacyl-sn-glycero-3-phosphocholine + H2O  (intracellular)

10. Phosphatidylethanolamine ethanolaminephosphohydrolase, EC 3.1.4.3
   H2O + sn-glycero-3-phosphoethanolamine zwitterion <-> phosphoethanolamine + 1,2-diacyl-sn-glycerol  (intracellular)
   Genes: Acid345_0731 or Acid345_2127 or Acid345_3848 or Acid345_4181

11. sn-Glycero-3-phosphoethanolamine glycerophosphohydrolase, EC 3.1.4.2, 3.1.4.46
   H2O + sn-glycero-3-phosphoethanolamine zwitterion <-> H(+) + ethanolamine + sn-glycerol 3-phosphate(2-)  (intracellular)
   Genes: Acid345_2183

12. L-1-phosphatidylethanolamine:L-serine phosphatidyltransferase, EC 2.7.8.29
   ethanolamine + 3-sn-phosphatidyl-L-serine <-> sn-glycero-3-phosphoethanolamine zwitterion + L-serine  (intracellular)
   Genes: Acid345_2360

13. Phsophatidyl-L-serine carboxy-lyase, EC 4.1.1.65
   H(+) + 3-sn-phosphatidyl-L-serine <-> CO(2) + sn-glycero-3-phosphoethanolamine zwitterion  (intracellular)
   Genes: Acid345_2360 or MetaCyc_GHL8_2381_MONOMER

14. 2-Acyl-sn-glycero-3-phosphoethanolamine O-acyltransferase, EC 2.3.1.40
   2-acyl-sn-glycero-3-phosphoethanolamine + acyl-[acyl-carrier protein] <-> sn-glycero-3-phosphoethanolamine zwitterion + holo-[acyl-carrier protein]  (intracellular)
   Genes: Acid345_4052 or MetaCyc_GHL8_4089_MONOMER

15. sn-Glycerol-3-phosphate:NAD+ 2-oxidoreductase, EC 1.1.1.261, 1.1.1.8, 1.1.1.94
   H(+) + NADH(2-) + glycerone phosphate <-> sn-glycerol 3-phosphate(2-) + NAD(+)  (intracellular)
   Genes: Acid345_2137

16. sn-Glycerol-3-phosphate:NADP+ 2-oxidoreductase, EC 1.1.1.261, 1.1.1.94
   H(+) + NADPH + glycerone phosphate <-> NADP(+) + sn-glycerol 3-phosphate(2-)  (intracellular)
   Genes: Acid345_2137 or MetaCyc_GHL8_2157_MONOMER

17. sn-Glycerol-3-phosphate:(acceptor) 2-oxidoreductase, EC 1.1.5.3, 1.1.99.5
   H(+) + sn-glycerol 3-phosphate(2-) + FAD <-> H(+) + FADH2 + glycerone phosphate  (intracellular)
   Genes: Acid345_3314 or Acid345_3694

18. Phosphatidylglycerophosphate phosphohydrolase, EC 3.1.3.27
   H2O + 3-(3-sn-phosphatidyl)-sn-glycerol 1-phosphate <-> sn-glycerol 3-phosphate(2-) + phosphate  (intracellular)
   Genes: Acid345_2142 or MetaCyc_GHL8_2162_MONOMER

19. sn-Glycero-3-phosphocholine glycerophosphohydrolase, EC 3.1.4.2, 3.1.4.46
   H2O + L-alpha-glycerophosphocholine <-> H(+) + sn-glycerol 3-phosphate(2-) + choline  (intracellular)
   Genes: Acid345_2183

20. CDP-diacylglycerol:sn-glycerol-3-phosphate 3-phosphatidyltransferase, EC 2.7.8.5
   H(+) + CMP + 3-(3-sn-phosphatidyl)-sn-glycerol 1-phosphate <-> a CDP-diacylglycerol + sn-glycerol 3-phosphate(2-)  (intracellular)
   Genes: Acid345_0338 or Acid345_0551 or Acid345_3995 or Acid345_4113 or MetaCyc_GHL8_4150_MONOMER

21. CDP-diacylglycerol:phosphatidylglycerol 3-phosphatidyltransferase, EC 2.7.8.-, 2.7.8.5
   H(+) + CMP + a cardiolipin <-> a CDP-diacylglycerol + sn-glycerol 3-phosphate(2-)  (intracellular)
   Genes: Acid345_0495

22. R07390, EC 2.7.8.-
   alditol + a cardiolipin <-> 2 sn-glycerol 3-phosphate(2-)  (intracellular)
   Genes: Acid345_0495

Genes: Acid345_2359, MetaCyc_GHL8_2380_MONOMER, Acid345_0120, Acid345_2618, MetaCyc_GHL8_120_MONOMER, MetaCyc_GHL8_2640_MONOMER, Acid345_2138, Acid345_4145, MetaCyc_GHL8_4182_MONOMER, Acid345_0731, Acid345_2127, Acid345_3848, Acid345_4181, MetaCyc_GHL8_738_MONOMER, MetaCyc_GHL8_4218_MONOMER, Acid345_2183, Acid345_2137, MetaCyc_GHL8_2157_MONOMER, Acid345_3314, Acid345_3694, Acid345_2142, MetaCyc_GHL8_2162_MONOMER, Acid345_1418, MetaCyc_GHL8_1430_MONOMER, Acid345_2360, MetaCyc_GHL8_2381_MONOMER, Acid345_4052, MetaCyc_GHL8_4089_MONOMER, Acid345_0338, Acid345_0551, Acid345_3995, Acid345_4113, MetaCyc_GHL8_4150_MONOMER, Acid345_0495